Central Metabolism in Prevotella maculosa DSM 19339 JCM 15638
Subsystem of EMBL GEMs Prevotella maculosa DSM 19339 JCM 15638, a genome-scale metabolic model of Prevotella maculosa DSM 19339 JCM 15638. It holds 4 reactions and 6 genes.
The model file names no subsystems; reactions are grouped by the subsystem or pathway that their identifiers have in BiGG, VMH, KEGG or MetaCyc, so a group may be only a fragment of its pathway.

1. Fumarate reductase / succinate dehydrogenase (irreversible) (periplasmic, membrane potential dissipating) (FRD2rpp)
   Menaquinone 8 [cytosol] + Succinate [cytosol] + 2 H+ [periplasm] → Fumarate [cytosol] + 2 H+ [cytosol] + Menaquinol 8 [cytosol]
   Genes: WP_008564356.1 and WP_019968165.1 and WP_025830126.1

2. Glycerol-3-phosphate dehydrogenase (FAD) (G3PD), EC 1.1.99.5
   FAD + Glycerol 3-phosphate → Dihydroxyacetone phosphate + FADH2  (cytosol)
   Genes: WP_026356196.1

3. Inositol 2-dehydrogenase (INS2D), EC 1.1.1.18
   Myo-Inositol + NAD+ → H+ + NADH + 2-Inosose  (cytosol)
   Genes: WP_008566623.1

4. Pyruvate,phosphate dikinase. (PPDK), EC 2.7.9.1
   ATP + Phosphate + Pyruvate → AMP + H+ + Phosphoenolpyruvate + Diphosphate  (cytosol)
   Genes: WP_019967316.1